Cardiolipin Biosynthesis CL(18:2(9Z,12Z)/18:1(9Z)/20:3(11Z,14Z,17Z)/22:6(4Z,7Z,10Z,13Z,16Z,19Z)) (PW300915)

Organism: Mus musculus
Category: Metabolic
Propagated by homology from PW219202

Reactions among these elements
1. Dihydroxyacetone phosphate + NADH => Glycerol 3-phosphate + NAD; enzyme: Glycerol-3-phosphate dehydrogenase [NAD(+)], cytoplasmic (Gpd1)
2. Linoleoyl-CoA + Glycerol 3-phosphate => Coenzyme A + LysoPA(18:2(9Z,12Z)/0:0); enzyme: Glycerol-3-phosphate acyltransferase (Gpam), glycerol-3-phosphate acyltransferase
3. LysoPA(18:2(9Z,12Z)/0:0) + Oleoyl-CoA => PA(18:2(9Z,12Z)/18:1(9Z)) + Coenzyme A; enzyme: 1-Acyl-sn-glycerol-3-phosphate acyltransferase epsilon (Agpat5)
4. Cytidine triphosphate + PA(18:2(9Z,12Z)/18:1(9Z)) => Pyrophosphate + CDP-DG(18:2(9Z,12Z)/18:1(9Z)); enzyme: Phosphatidate cytidylyltransferase 2 (Cds2)
5. CDP-DG(18:2(9Z,12Z)/18:1(9Z)) + Glycerol 3-phosphate => PGP(18:2(9Z,12Z)/18:1(9Z)) + Cytidine monophosphate; enzyme: CDP-diacylglycerol--glycerol-3-phosphate 3-phosphatidyltransferase, mitochondrial (Pgs1)

Proteins
Glycerol-3-phosphate dehydrogenase [NAD(+)], cytoplasmic (Gpd1, P13707); Glycerol-3-phosphate dehydrogenase [NAD(+)], cytoplasmic (Gpd1, Q5DTS5); 1-Acyl-sn-glycerol-3-phosphate acyltransferase epsilon (Agpat5, Q9D1E8); 1-acyl-sn-glycerol-3-phosphate acyltransferase epsilon (Agpat5, Q8CGN6); Phosphatidate cytidylyltransferase 2 (Cds2, Q99L43); Phosphatidate cytidylyltransferase 2 (Cds2, Q6NSU1); CDP-diacylglycerol--glycerol-3-phosphate 3-phosphatidyltransferase, mitochondrial (Pgs1, Q8BHF7); CDP-diacylglycerol--glycerol-3-phosphate 3-phosphatidyltransferase, mitochondrial (Pgs1, Q8R4R7); Phosphatidylglycerophosphatase and protein-tyrosine phosphatase 1 (Ptpmt1, Q66GT5); Phosphatidylglycerophosphatase and protein-tyrosine phosphatase 1 (Ptpmt1, Q9D622); Glycerol-3-phosphate acyltransferase; Cardiolipin synthase

Genes in the diagram
Gpam, Crls1

Metabolites
CDP-DG(18:2(9Z,12Z)/18:1(9Z)); Coenzyme A; Cytidine monophosphate; Cytidine triphosphate; Dihydroxyacetone phosphate; Glycerol 3-phosphate; Hydrogen Ion; Linoleoyl-CoA; LysoPA(18:2(9Z,12Z)/0:0); NAD; NADH; Oleoyl-CoA; PA(18:2(9Z,12Z)/18:1(9Z)); PG(16:0/16:0); PGP(18:2(9Z,12Z)/18:1(9Z)); Phosphate; Pyrophosphate; Water

Description
Cardiolipin (CL) is an important component of the inner mitochondrial membrane where it constitutes about 20% of the total lipid composition. It is essential for the optimal function of numerous enzymes that are involved in mitochondrial energy metabolism (Wikipedia). Cardiolipin biosynthesis occurs mainly in the mitochondria, but there also exists an alternative synthesis route for CDP-diacylglycerol that takes place in the endoplasmic reticulum. This second route may supplement this pathway. All membrane-localized enzymes are coloured dark green in the image. First, dihydroxyacetone phosphate (or glycerone phosphate) from glycolysis is used by the cytosolic enzyme glycerol-3-phosphate dehydrogenase [NAD(+)] to synthesize sn-glycerol 3-phosphate. Second, the mitochondrial outer membrane enzyme glycerol-3-phosphate acyltransferase esterifies an acyl-group to the sn-1 position of sn-glycerol 3-phosphate to form 1-acyl-sn-glycerol 3-phosphate (lysophosphatidic acid or LPA). Third, the enzyme 1-acyl-sn-glycerol-3-phosphate acyltransferase converts LPA into phosphatidic acid (PA or 1,2-diacyl-sn-glycerol 3-phosphate) by esterifying an acyl-group to the sn-2 position of the glycerol backbone. PA is then transferred to the inner mitochondrial membrane to continue cardiolipin synthesis. Fourth, magnesium-dependent phosphatidate cytidylyltransferase catalyzes the conversion of PA into CDP-diacylglycerol. Fifth, CDP-diacylglycerol--glycerol-3-phosphate 3-phosphatidyltransferase synthesizes phosphatidylglycerophosphate (PGP). Sixth, phosphatidylglycerophosphatase and protein-tyrosine phosphatase dephosphorylates PGP to form phosphatidylglycerol (PG). Last, cardiolipin synthase catalyzes the synthesis of cardiolipin by transferring a phosphatidyl group from a second CDP-diacylglycerol to PG. It requires a divalent metal cation cofactor.